Fructose and mannose metabolism in an organism or community that the file does not name
Subsystem of Automatically generated model for Zebrafish-Liver-wt - Zebrafish-Liver-wt (SimonLammmm/ad-pd-retinoid), a genome-scale metabolic model of an organism or community that the file does not name. It holds 4 reactions.
The model file names no subsystems; reactions are grouped by the subsystem or pathway that their identifiers have in BiGG, VMH, KEGG or MetaCyc, so a group may be only a fragment of its pathway.

1. ATP:D-fructose 1-phosphotransferase [cytosol] (KHK), EC 2.7.1.3
   ATP + D-Fructose → ADP + D-Fructose 1-phosphate  (cytoplasm)

2. D-Fructose 1-phosphate D-glyceraldehyde-3-phosphate-lyase [cytosol] (FBA2), EC 4.1.2.13
   D-Fructose 1-phosphate ⇌ Dihydroxyacetone phosphate + D-Glyceraldehyde  (cytoplasm)

3. ATP:D-fructose 6-phosphotransferase [mitochondrial outer membrane] (HEX7B), EC 2.7.1.1
   ATP + D-Fructose → ADP + Beta-D-Fructose 6-phosphate  (cytoplasm)

4. beta-D-Fructose 1,6-bisphosphate 1-phosphohydrolase [cytosol] (BFBP), EC 3.1.3.11
   H2O + Beta-D-Fructose 1,6-bisphosphate → Phosphate + Beta-D-Fructose 6-phosphate  (cytoplasm)